mevalonate pathway I in an organism or community that the file does not name
Subsystem of Mada85 (Talon-Jost/SynCom), a genome-scale metabolic model of an organism or community that the file does not name. It holds 4 reactions and 8 genes.

reaction | equation | compartment | EC | gene rule | PMID
Acetyl-CoA:acetyl-CoA C-acetyltransferase | 2 Acetyl-CoA <=> CoA + Acetoacetyl-CoA | cytosol | 2.3.1.16, 2.3.1.9 | gnl_DSMZ_unitig_0_quiver_consensus_118994_117825 or gnl_DSMZ_unitig_0_quiver_consensus_1453431_1452274 or gnl_DSMZ_unitig_0_quiver_consensus_1499749_1500939 or gnl_DSMZ_unitig_0_quiver_consensus_3282040_3280847 or gnl_DSMZ_unitig_0_quiver_consensus_40658_41860 or gnl_DSMZ_unitig_0_quiver_consensus_521762_522949 | -
Isopentenyl-diphosphate delta3-delta2-isomerase | Isopentenyldiphosphate <=> DMAPP | cytosol | 5.3.3.2 | - | -
butanoyl-CoA:acetyl-CoA C-butanoyltransferase | Acetyl-CoA + Butyryl-CoA <=> CoA + 3-Oxohexanoyl-CoA | cytosol | 2.3.1.9, 2.3.1.16 | gnl_DSMZ_unitig_0_quiver_consensus_1499749_1501008 or gnl_DSMZ_unitig_0_quiver_consensus_2292460_2293506 | -
Isopentenyl phosphate isomerase | Isopentenyl phosphate <=> DMAP | cytosol | 5.3.3.2 | - | -

Genes: gnl_DSMZ_unitig_0_quiver_consensus_118994_117825, gnl_DSMZ_unitig_0_quiver_consensus_1453431_1452274, gnl_DSMZ_unitig_0_quiver_consensus_1499749_1500939, gnl_DSMZ_unitig_0_quiver_consensus_3282040_3280847, gnl_DSMZ_unitig_0_quiver_consensus_40658_41860, gnl_DSMZ_unitig_0_quiver_consensus_521762_522949, gnl_DSMZ_unitig_0_quiver_consensus_1499749_1501008, gnl_DSMZ_unitig_0_quiver_consensus_2292460_2293506